Transport, extracellular in Cutibacterium acnes HL086PA1 (part 3 of 3)
Subsystem of AGORA2 Cutibacterium acnes HL086PA1, a genome-scale metabolic model of Cutibacterium acnes HL086PA1, version 2.01. It holds 462 reactions and 120 genes.

302. Nicotinic acid transport by proton symport reversible (NACt2r)
   H+ [cytosol] + Nicotinate [cytosol] ⇌ H+ [extracellular space] + Nicotinate [extracellular space]

303. Sodium Proton Antiporter (H:Na Is 1:1) (NAt3_1)
   H+ [extracellular space] + Sodium [cytosol] ⇌ H+ [cytosol] + Sodium [extracellular space]
   Genes: HMPREF9591_RS11215

304. Transport of Ammonium ion (NH4tb), EC 3.2.1.18
   Ammonium [extracellular space] ⇌ Ammonium [cytosol]

305. nitrate transport in via nitrite antiport (NO3t7)
   Nitrite [cytosol] + Nitrate [extracellular space] → Nitrite [extracellular space] + Nitrate [cytosol]
   Genes: 765093.3.314_9.peg

306. transport of D-Glucuronate Nisoldipine (M5) Glucuronide (NSLDP_M5_GLCt)
   Nisoldipine (M5) Glucuronide [extracellular space] → Nisoldipine (M5) Glucuronide [cytosol]
   Genes: 765093.3.690_58.peg

307. beta-glucuronidase reaction product export Nisoldipine (M5) (NSLDP_M5te)
   Nisoldipine (M5) [cytosol] → Nisoldipine (M5) [extracellular space]

308. transport of D-Glucuronate Norverapamil Glucuronide (NVERP_GLCt)
   Norverapamil Glucuronide [extracellular space] → Norverapamil Glucuronide [cytosol]
   Genes: 765093.3.690_58.peg

309. beta-glucuronidase reaction product export Norverapamil (NVERPte)
   Norverapamil [cytosol] → Norverapamil [extracellular space]

310. transport of D-Glucuronate N-Hydroxylated Phenacetin Glucuronide (N_OH_PHTN_GLCt)
   N-Hydroxylated Phenacetin Glucuronide [extracellular space] → N-Hydroxylated Phenacetin Glucuronide [cytosol]
   Genes: 765093.3.690_58.peg

311. beta-glucuronidase reaction product export N-Hydroxylated Phenacetin (N_OH_PHTNte)
   N-Hydroxylated Phenacetin [cytosol] → N-Hydroxylated Phenacetin [extracellular space]

312. O2 transport in via diffusion (O2t5i)
   O2 [extracellular space] → O2 [cytosol]

313. transport of D-Glucuronate O-Desmethylepigalantamine Glucuronide (ODSM_EGLTMN_GLCt)
   O-Desmethylepigalantamine Glucuronide [extracellular space] → O-Desmethylepigalantamine Glucuronide [cytosol]
   Genes: 765093.3.690_58.peg

314. beta-glucuronidase reaction product export O-Desmethylepigalantamine (ODSM_EGLTMNte)
   O-Desmethylepigalantamine [cytosol] → O-Desmethylepigalantamine [extracellular space]

315. transport of D-Glucuronate O-Desmethylgalantamine Glucuronide (ODSM_GLTMN_GLCt)
   O-Desmethylgalantamine Glucuronide [extracellular space] → O-Desmethylgalantamine Glucuronide [cytosol]
   Genes: 765093.3.690_58.peg

316. beta-glucuronidase reaction product export O-Desmethylgalantamine (ODSM_GLTMNte)
   O-Desmethylgalantamine [cytosol] → O-Desmethylgalantamine [extracellular space]

317. transport of D-Glucuronate Etravarine Monohydroxylated Glucuronide (M7) (OH_ETR_GLCt)
   Etravarine Monohydroxylated Glucuronide (M7) [extracellular space] → Etravarine Monohydroxylated Glucuronide (M7) [cytosol]
   Genes: 765093.3.690_58.peg

318. beta-glucuronidase reaction product export Etravarine Monohydroxylated (M1  M2  M3) (OH_ETRte)
   Etravarine Monohydroxylated (M1, M2, M3) [cytosol] → Etravarine Monohydroxylated (M1, M2, M3) [extracellular space]

319. transport of D-Glucuronate Phenobarbital O-Glucuronide (OH_PBL_GLCt)
   Phenobarbital O-Glucuronide [extracellular space] → Phenobarbital O-Glucuronide [cytosol]
   Genes: 765093.3.690_58.peg

320. beta-glucuronidase reaction product export P-Hydroxyphenobarbital (OH_PBLte)
   P-Hydroxyphenobarbital [cytosol] → P-Hydroxyphenobarbital [extracellular space]

321. Oxalate secretion by diffusion (OXAte)
   oxalate(2-) [cytosol] → oxalate(2-) [extracellular space]

322. Lead (Pb+2) ABC transporter (PBt)
   ATP [cytosol] + H2O [cytosol] + Lead [cytosol] → ADP [cytosol] + H+ [cytosol] + Lead [extracellular space] + phosphate [cytosol]
   Genes: HMPREF9591_RS04860 or HMPREF9591_RS05705

323. L-phenylalanine reversible transport via proton symport (PHEt2r)
   H+ [extracellular space] + L-phenylalanine [extracellular space] ⇌ H+ [cytosol] + L-phenylalanine [cytosol]
   Genes: 765093.3.1015_17.peg or 765093.3.1799_17.peg

324. transport of D-Glucuronate 3-(3-hydroxyphenyl)propionate glucuronide (PHPPA_GLCt)
   3-(3-Hydroxyphenyl)Propionate Glucuronide [extracellular space] → 3-(3-Hydroxyphenyl)Propionate Glucuronide [cytosol]
   Genes: 765093.3.690_58.peg

325. beta-glucuronidase reaction product export 3-(3-hydroxyphenyl)propionate (PHPPAte)
   p-hydroxyphenylpropionic acid [cytosol] → p-hydroxyphenylpropionic acid [extracellular space]

326. transport of D-Glucuronate Phenacetin Glucuronide (PHTN_GLCt)
   Phenacetin Glucuronide [extracellular space] → Phenacetin Glucuronide [cytosol]
   Genes: 765093.3.690_58.peg

327. pimelate transport via diffusion, reversible (PIMEtr)
   Pimelate [extracellular space] ⇌ Pimelate [cytosol]

328. phosphate transport via ABC system (PIabc), EC 3.6.3.27
   ATP [cytosol] + H2O [cytosol] + phosphate [extracellular space] → ADP [cytosol] + H+ [cytosol] + 2 phosphate [cytosol]
   Genes: HMPREF9591_RS10725 and HMPREF9591_RS10720 and HMPREF9591_RS10715 and HMPREF9591_RS10730

329. Transport of Orthophosphate (PIt6b), EC 3.2.1.18
   H+ [extracellular space] + phosphate [extracellular space] ⇌ H+ [cytosol] + phosphate [cytosol]
   Genes: HMPREF9591_RS06665

330. Pantothenate sodium symporter (PNTOt4)
   Sodium [extracellular space] + (R)-Pantothenate [extracellular space] → Sodium [cytosol] + (R)-Pantothenate [cytosol]

331. Propionate transport via proton symport reversible (PPAt2r)
   H+ [cytosol] + Propionate [cytosol] ⇌ H+ [extracellular space] + Propionate [extracellular space]

332. Diphosphate exporter (PPIte)
   Diphosphate [cytosol] → Diphosphate [extracellular space]
   Genes: HMPREF9591_RS06665

333. transport of D-Glucuronate Probenecid Acyl Beta-D-Glucuronide (PROB_GLCt)
   Probenecid Acyl Beta-D-Glucuronide [extracellular space] → Probenecid Acyl Beta-D-Glucuronide [cytosol]
   Genes: 765093.3.690_58.peg

334. beta-glucuronidase reaction product export Probenecid (PROBte)
   Probenecid [cytosol] → Probenecid [extracellular space]

335. transport of D-Glucuronate Prontosil Glucuronide (PRONT_GLCt)
   Prontosil Glucuronide [extracellular space] → Prontosil Glucuronide [cytosol]
   Genes: 765093.3.690_58.peg

336. beta-glucuronidase reaction product export Prontosil (PRONTte)
   Prontosil [cytosol] → Prontosil [extracellular space]

337. transport of D-Glucuronate Propranolol Glucuronide (PROPL_GLCt)
   Propranolol Glucuronide [extracellular space] → Propranolol Glucuronide [cytosol]
   Genes: 765093.3.690_58.peg

338. beta-glucuronidase reaction product export Propranolol (PROPLte)
   Propranolol [cytosol] → Propranolol [extracellular space]

339. L-proline transport via ABC system (PROabc)
   ATP [cytosol] + H2O [cytosol] + L-proline [extracellular space] → ADP [cytosol] + H+ [cytosol] + phosphate [cytosol] + L-proline [cytosol]
   Genes: (HMPREF9591_RS09325 or HMPREF9591_RS10425) or HMPREF9591_RS10440

340. transport of D-Glucuronate Paroxetine Mii Glucuronide (PRX_MII_GLCt)
   Paroxetine Mii Glucuronide [extracellular space] → Paroxetine Mii Glucuronide [cytosol]
   Genes: 765093.3.690_58.peg

341. beta-glucuronidase reaction product export Paroxetine Mii (PRX_MIIte)
   Paroxetine Mii [cytosol] → Paroxetine Mii [extracellular space]

342. transport of D-Glucuronate Paroxetine Mi Glucuronide (PRX_MI_GLCt)
   Paroxetine Mi Glucuronide [extracellular space] → Paroxetine Mi Glucuronide [cytosol]
   Genes: 765093.3.690_58.peg

343. beta-glucuronidase reaction product export Paroxetine Mi (PRX_MIte)
   Paroxetine Mi [cytosol] → Paroxetine Mi [extracellular space]

344. transport of D-Glucuronate pitavastatin-glucuronide (PTVSTGLUCt)
   pitavastatin-glucuronide [extracellular space] → pitavastatin-glucuronide [cytosol]
   Genes: 765093.3.690_58.peg

345. beta-glucuronidase reaction product export pitavastatin (PTVSTte)
   pitavastatin [cytosol] → pitavastatin [extracellular space]

346. transport of D-Glucuronate pravastatin glucuronide (PVSGLUCt)
   pravastatin glucuronide [extracellular space] → pravastatin glucuronide [cytosol]
   Genes: 765093.3.690_58.peg

347. beta-glucuronidase reaction product export pravastatin (PVSte)
   pravastatin [cytosol] → pravastatin [extracellular space]

348. Pyridoxine transport via ECF transporter (PYDXNabc)
   ATP [cytosol] + H2O [cytosol] + Pyridoxine [extracellular space] → ADP [cytosol] + H+ [cytosol] + phosphate [cytosol] + Pyridoxine [cytosol]

349. transport of D-Glucuronate Lactam N-Glucuronide Of R406 (R406_GLCt)
   Lactam N-Glucuronide Of R406 [extracellular space] → Lactam N-Glucuronide Of R406 [cytosol]
   Genes: 765093.3.690_58.peg

350. beta-glucuronidase reaction product export R406 (R406te)
   R406 [cytosol] → R406 [extracellular space]

351. transport of D-Glucuronate Glucuronide R529 (R529_GLCt)
   Glucuronide R529 [extracellular space] → Glucuronide R529 [cytosol]
   Genes: 765093.3.690_58.peg

352. beta-glucuronidase reaction product export R529 (R529te)
   R529 [cytosol] → R529 [extracellular space]

353. Transport of regorafenib-glucuronide (REGFNB_GLCt)
   regorafenib-N-ß-glucuronide [extracellular space] → regorafenib-N-ß-glucuronide [cytosol]
   Genes: 765093.3.690_58.peg

354. beta-glucuronidase reaction product export regorafenib (REGFNBte)
   Regorafenib [cytosol] → Regorafenib [extracellular space]

355. transport of D-Glucuronate Repaglinide Acyl-Beta-D-Glucuronide (REP_GLCt)
   Repaglinide Acyl-Beta-D-Glucuronide [extracellular space] → Repaglinide Acyl-Beta-D-Glucuronide [cytosol]
   Genes: 765093.3.690_58.peg

356. beta-glucuronidase reaction product export Repaglinide (REPte)
   Repaglinide [cytosol] → Repaglinide [extracellular space]

357. transport of D-Glucuronate SKF 104557 Carbamyl Glucuronide (RPN_104557_CB_GLCt)
   SKF 104557 Carbamyl Glucuronide [extracellular space] → SKF 104557 Carbamyl Glucuronide [cytosol]
   Genes: 765093.3.690_58.peg

358. beta-glucuronidase reaction product export SKF 104557  (N-Despropyl Ropinirole) (RPN_104557te)
   SKF 104557 (N-Despropyl Ropinirole) [cytosol] → SKF 104557 (N-Despropyl Ropinirole) [extracellular space]

359. transport of D-Glucuronate SKF 96990 Glucuronide (RPN_96990_GLCt)
   SKF 96990 Glucuronide [extracellular space] → SKF 96990 Glucuronide [cytosol]
   Genes: 765093.3.690_58.peg

360. beta-glucuronidase reaction product export SKF 96990 (RPN_96990te)
   SKF 96990 [cytosol] → SKF 96990 [extracellular space]

361. transport of D-Glucuronate SKF 89124 Glucuronide (RPN_OH_GLCt)
   SKF 89124 Glucuronide [extracellular space] → SKF 89124 Glucuronide [cytosol]
   Genes: 765093.3.690_58.peg

362. beta-glucuronidase reaction product export Hydroxy Ropinirole (RPN_OHte)
   Hydroxy Ropinirole [cytosol] → Hydroxy Ropinirole [extracellular space]

363. transport of D-Glucuronate rosuvastatin-glucuronide (RSVGLUCt)
   rosuvastatin-glucuronide [extracellular space] → rosuvastatin-glucuronide [cytosol]
   Genes: 765093.3.690_58.peg

364. beta-glucuronidase reaction product export rosuvastatin (RSVte)
   rosuvastatin [cytosol] → rosuvastatin [extracellular space]

365. transport of D-Glucuronate R-6-Hydroxywarfarin Glucuronate (R_6OH_WARF_GLCt)
   R-6-Hydroxywarfarin Glucuronate [extracellular space] → R-6-Hydroxywarfarin Glucuronate [cytosol]
   Genes: 765093.3.690_58.peg

366. beta-glucuronidase reaction product export R-6-Hydroxywarfarin (R_6OH_WARFte)
   R-6-Hydroxywarfarin [cytosol] → R-6-Hydroxywarfarin [extracellular space]

367. transport of D-Glucuronate R-7-Hydroxy Warfarin Glucuronate (R_7OH_WARF_GLCt)
   R-7-Hydroxy Warfarin Glucuronate [extracellular space] → R-7-Hydroxy Warfarin Glucuronate [cytosol]
   Genes: 765093.3.690_58.peg

368. beta-glucuronidase reaction product export R-7-Hydroxywarfarin (R_7OH_WARFte)
   R-7-Hydroxywarfarin [cytosol] → R-7-Hydroxywarfarin [extracellular space]

369. transport of D-Glucuronate R-8-Hydroxywarfarin Glucuronate (R_8OH_WARF_GLCt)
   R-8-Hydroxywarfarin Glucuronate [extracellular space] → R-8-Hydroxywarfarin Glucuronate [cytosol]
   Genes: 765093.3.690_58.peg

370. beta-glucuronidase reaction product export R-8-Hydroxywarfarin (R_8OH_WARFte)
   R-8-Hydroxywarfarin [cytosol] → R-8-Hydroxywarfarin [extracellular space]

371. salicin transport via PEP:Pyr PTS (SALCpts)
   Phosphoenolpyruvate [cytosol] + Salicin [extracellular space] → Pyruvate [cytosol] + Salicin 6-phosphate [cytosol]
   Genes: unknown gene and HMPREF9591_RS02905 and HMPREF9591_RS02905 and HMPREF9591_RS02905 and HMPREF9591_RS10665

372. D sorbitol transport via PEPPyr PTS (SBTpts)
   Phosphoenolpyruvate [cytosol] + D-glucitol [extracellular space] → Pyruvate [cytosol] + D-Sorbitol 6-phosphate [cytosol]
   Genes: (HMPREF9591_RS10645 or HMPREF9591_RS09285) and HMPREF9591_RS09290 and unknown gene and HMPREF9591_RS09295 and HMPREF9591_RS10665

373. beta-glucuronidase reaction product export Sb-611855 (Intermediate Of M3) (SB_611855te)
   Sb-611855 (Intermediate Of M3) [cytosol] → Sb-611855 (Intermediate Of M3) [extracellular space]

374. beta-glucuronidase reaction product export Sb_Y (Intermediate Of M4) (SB_Yte)
   Sb_Y (Intermediate Of M4) [cytosol] → Sb_Y (Intermediate Of M4) [extracellular space]

375. transport of D-Glucuronate SCH 488128 (SCH_488128t)
   SCH 488128 [extracellular space] → SCH 488128 [cytosol]
   Genes: 765093.3.690_58.peg

376. transport of D-Glucuronate SCH 57871 Glucuronide (SCH_57871_GLCt)
   SCH 57871 Glucuronide [extracellular space] → SCH 57871 Glucuronide [cytosol]
   Genes: 765093.3.690_58.peg

377. beta-glucuronidase reaction product export SCH 57871 (SCH_57871te)
   SCH 57871 [cytosol] → SCH 57871 [extracellular space]

378. transport of D-Glucuronate Nw 1689 Acyl Glucuronide (SFND_1689_GLCt)
   Nw 1689 Acyl Glucuronide [extracellular space] → Nw 1689 Acyl Glucuronide [cytosol]
   Genes: 765093.3.690_58.peg

379. beta-glucuronidase reaction product export Nw 1689 (N-Dealkylated Safinamide) (SFND_1689te)
   Nw 1689 (N-Dealkylated Safinamide) [cytosol] → Nw 1689 (N-Dealkylated Safinamide) [extracellular space]

380. transport of D-Glucuronate Sulfathiazole Glucuronide (SFTZ_GLCt)
   Sulfathiazole Glucuronide [extracellular space] → Sulfathiazole Glucuronide [cytosol]
   Genes: 765093.3.690_58.peg

381. beta-glucuronidase reaction product export Sulfathiazole (SFTZte)
   Sulfathiazole [cytosol] → Sulfathiazole [extracellular space]

382. transport of D-Glucuronate simvastatin-acyl-glucuronide (SIMVGLUCt)
   simvastatin-acyl-glucuronide [extracellular space] → simvastatin-acyl-glucuronide [cytosol]
   Genes: 765093.3.690_58.peg

383. transport of D-Glucuronate 2-Sulfamoylacetylphenol Glucuronide (SMAP_GLCt)
   2-Sulfamoylacetylphenol Glucuronide [extracellular space] → 2-Sulfamoylacetylphenol Glucuronide [cytosol]
   Genes: 765093.3.690_58.peg

384. beta-glucuronidase reaction product export 2-Sulfamoylacetylphenol (SMAPte)
   2-Sulfamoylacetylphenol [cytosol] → 2-Sulfamoylacetylphenol [extracellular space]

385. beta-glucuronidase reaction product export simvastatin dihydroxy acid form (SMVACIDte)
   simvastatin dihydroxy acid form [cytosol] → simvastatin dihydroxy acid form [extracellular space]

386. transport of D-Glucuronate SN38 glucuronide (SN38Gt)
   SN38 glucuronide [extracellular space] → SN38 glucuronide [cytosol]
   Genes: 765093.3.690_58.peg

387. beta-glucuronidase reaction product export SN-38 (active metabolite of irinotecan) (SN38te)
   SN-38 [cytosol] → SN-38 [extracellular space]

388. sulfate transport in via proton symport (SO4t2)
   H+ [extracellular space] + sulfate [extracellular space] ⇌ H+ [cytosol] + sulfate [cytosol]

389. spermidine transport via ABC system (SPMDabc), EC 3.6.3.31
   ATP [cytosol] + H2O [cytosol] + Spermidine [extracellular space] → ADP [cytosol] + H+ [cytosol] + phosphate [cytosol] + Spermidine [cytosol]

390. transport of D-Glucuronate Sulfinpyrazone Glucuronide (SPZ_GLCt)
   Sulfinpyrazone Glucuronide [extracellular space] → Sulfinpyrazone Glucuronide [cytosol]
   Genes: 765093.3.690_58.peg

391. transport of D-Glucuronate Sulfinpyrazone Sulfone Glucuronide (SPZ_SFN_GLCt)
   Sulfinpyrazone Sulfone Glucuronide [extracellular space] → Sulfinpyrazone Sulfone Glucuronide [cytosol]
   Genes: 765093.3.690_58.peg

392. beta-glucuronidase reaction product export Sulfinpyrazone Sulfone (SPZ_SFNte)
   Sulfinpyrazone Sulfone [cytosol] → Sulfinpyrazone Sulfone [extracellular space]

393. beta-glucuronidase reaction product export Sulfinpyrazone (SPZte)
   Sulfinpyrazone [cytosol] → Sulfinpyrazone [extracellular space]

394. transport of D-Glucuronate Sitagliptin M3 (Ether Glucuronide Conjugate Of A Hydroxylated Derivative) (STG_M3t)
   Sitagliptin M3 (Ether Glucuronide Conjugate Of A Hydroxylated Derivative) [extracellular space] → Sitagliptin M3 (Ether Glucuronide Conjugate Of A Hydroxylated Derivative) [cytosol]
   Genes: 765093.3.690_58.peg

395. transport of D-Glucuronate Sitagliptin M4 (N-Carbomyl Glucuronide Conjugate) (STG_M4t)
   Sitagliptin M4 (N-Carbomyl Glucuronide Conjugate) [extracellular space] → Sitagliptin M4 (N-Carbomyl Glucuronide Conjugate) [cytosol]
   Genes: 765093.3.690_58.peg

396. beta-glucuronidase reaction product export Sitagliptin (STGte)
   Sitagliptin [cytosol] → Sitagliptin [extracellular space]

397. succinate transport via proton symport (SUCCt2r)
   H+ [extracellular space] + Succinate [extracellular space] ⇌ H+ [cytosol] + Succinate [cytosol]

398. sucrose transport via PEP:Pyr PTS (SUCpts), EC 2.7.1.69
   Phosphoenolpyruvate [cytosol] + Sucrose [extracellular space] → Pyruvate [cytosol] + Sucrose 6-phosphate [cytosol]
   Genes: unknown gene and HMPREF9591_RS10665 and unknown genes

399. transport of D-Glucuronate S-4-Hydroxywarfarin Glucuronate (S_4OH_WARF_GLCt)
   S-4-Hydroxywarfarin Glucuronate [extracellular space] → S-4-Hydroxywarfarin Glucuronate [cytosol]
   Genes: 765093.3.690_58.peg

400. beta-glucuronidase reaction product export S-4-Hydroxywarfarin (S_4OH_WARFte)
   S-4-Hydroxywarfarin [cytosol] → S-4-Hydroxywarfarin [extracellular space]

401. transport of D-Glucuronate S-6-Hydroxywarfarin Glucuronate (S_6OH_WARF_GLCt)
   S-6-Hydroxywarfarin Glucuronate [extracellular space] → S-6-Hydroxywarfarin Glucuronate [cytosol]
   Genes: 765093.3.690_58.peg

402. beta-glucuronidase reaction product export S-6-Hydroxywarfarin (S_6OH_WARFte)
   S-6-Hydroxywarfarin [cytosol] → S-6-Hydroxywarfarin [extracellular space]

403. transport of D-Glucuronate N-(2-Methyl-3-Chlorophenyl)-Anthranilic Acid (TATt)
   N-(2-Methyl-3-Chlorophenyl)-Anthranilic Acid [extracellular space] → N-(2-Methyl-3-Chlorophenyl)-Anthranilic Acid [cytosol]
   Genes: 765093.3.690_58.peg

404. transport of D-Glucuronate Troglitazone Glucuronide (TGZ_GLCt)
   Troglitazone Glucuronide [extracellular space] → Troglitazone Glucuronide [cytosol]
   Genes: 765093.3.690_58.peg

405. beta-glucuronidase reaction product export Troglitazone (TGZte)
   Troglitazone [cytosol] → Troglitazone [extracellular space]

406. Thiamine Transport in via Proton Antiport (THMt3)
   H+ [cytosol] + Thiamin [extracellular space] ⇌ H+ [extracellular space] + Thiamin [cytosol]
   Genes: HMPREF9591_RS05865 or HMPREF9591_RS05205

407. beta-glucuronidase reaction product export thiomethyl-sulphoxide-conjugate-acetaminophen (THSACMPte)
   thiomethyl-sulphoxide-conjugate-acetaminophen [cytosol] → thiomethyl-sulphoxide-conjugate-acetaminophen [extracellular space]

408. beta-glucuronidase reaction product export Tolfenamic Acid 1A (TLF_A_1Ate)
   Tolfenamic Acid 1A [cytosol] → Tolfenamic Acid 1A [extracellular space]

409. beta-glucuronidase reaction product export Tolfenamic Acid 1B (TLF_A_1Bte)
   Tolfenamic Acid 1B [cytosol] → Tolfenamic Acid 1B [extracellular space]

410. beta-glucuronidase reaction product export Tolfenamic Acid 1X (TLF_A_1Xte)
   Tolfenamic Acid 1X [cytosol] → Tolfenamic Acid 1X [extracellular space]

411. beta-glucuronidase reaction product export Tolfenamic Acid 2A (TLF_A_2Ate)
   Tolfenamic Acid 2A [cytosol] → Tolfenamic Acid 2A [extracellular space]

412. beta-glucuronidase reaction product export Tolfenamic Acid 2 (TLF_A_2te)
   Tolfenamic Acid 2 [cytosol] → Tolfenamic Acid 2 [extracellular space]

413. beta-glucuronidase reaction product export Tolfenamic Acid 3 (TLF_A_3te)
   Tolfenamic Acid 3 [cytosol] → Tolfenamic Acid 3 [extracellular space]

414. beta-glucuronidase reaction product export Tolfenamic Acid 4 (TLF_A_4te)
   Tolfenamic Acid 4 [cytosol] → Tolfenamic Acid 4 [extracellular space]

415. transport of D-Glucuronate N-(2-Hydroxymethyl-3-Chlorophenyl)-Anthranilic Acid (TLF_A_M1t)
   N-(2-Hydroxymethyl-3-Chlorophenyl)-Anthranilic Acid [extracellular space] → N-(2-Hydroxymethyl-3-Chlorophenyl)-Anthranilic Acid [cytosol]
   Genes: 765093.3.690_58.peg

416. transport of D-Glucuronate N-(2-Hydroxymethyl-3-Chloro-4-Hydroxyphenyl)-Anthranilic Acid (TLF_A_M2t)
   N-(2-Hydroxymethyl-3-Chloro-4-Hydroxyphenyl)-Anthranilic Acid [extracellular space] → N-(2-Hydroxymethyl-3-Chloro-4-Hydroxyphenyl)-Anthranilic Acid [cytosol]
   Genes: 765093.3.690_58.peg

417. transport of D-Glucuronate N-(2-Formyl-3-Chlorophenyl) Anthranilic Acid (TLF_A_M3t)
   N-(2-Formyl-3-Chlorophenyl) Anthranilic Acid [extracellular space] → N-(2-Formyl-3-Chlorophenyl) Anthranilic Acid [cytosol]
   Genes: 765093.3.690_58.peg

418. transport of D-Glucuronate Tolfenamic Acid M4A (TLF_A_M4At)
   Tolfenamic Acid M4A [extracellular space] → Tolfenamic Acid M4A [cytosol]
   Genes: 765093.3.690_58.peg

419. transport of D-Glucuronate N-(2-Methyl-3- Chloro-4-Hydroxyphenyl)-Anthranilic Acid (TLF_A_M4t)
   N-(2-Methyl-3- Chloro-4-Hydroxyphenyl)-Anthranilic Acid [extracellular space] → N-(2-Methyl-3- Chloro-4-Hydroxyphenyl)-Anthranilic Acid [cytosol]
   Genes: 765093.3.690_58.peg

420. transport of D-Glucuronate Tolfenamic Acid M5A (TLF_A_M5At)
   Tolfenamic Acid M5A [extracellular space] → Tolfenamic Acid M5A [cytosol]
   Genes: 765093.3.690_58.peg

421. transport of D-Glucuronate Tolfenamic Acid M5B (TLF_A_M5Bt)
   Tolfenamic Acid M5B [extracellular space] → Tolfenamic Acid M5B [cytosol]
   Genes: 765093.3.690_58.peg

422. transport of D-Glucuronate N-(2-Carboxy-3-Chlorophenyl)-Anthranilic Acid (TLF_A_M6t)
   N-(2-Carboxy-3-Chlorophenyl)-Anthranilic Acid [extracellular space] → N-(2-Carboxy-3-Chlorophenyl)-Anthranilic Acid [cytosol]
   Genes: 765093.3.690_58.peg

423. transport of D-Glucuronate N-(2-Methyl-3-Chloro-4-Metoxyphenyl)-Anthranilic Acid (TLF_A_M9t)
   N-(2-Methyl-3-Chloro-4-Metoxyphenyl)-Anthranilic Acid [extracellular space] → N-(2-Methyl-3-Chloro-4-Metoxyphenyl)-Anthranilic Acid [cytosol]
   Genes: 765093.3.690_58.peg

424. beta-glucuronidase reaction product export Tolfenamic Acid (TLF_Ate)
   Tolfenamic Acid [cytosol] → Tolfenamic Acid [extracellular space]

425. transport of D-Glucuronate Telmisartan Glucuronide (TLMS_GLCt)
   Telmisartan Glucuronide [extracellular space] → Telmisartan Glucuronide [cytosol]
   Genes: 765093.3.690_58.peg

426. beta-glucuronidase reaction product export Telmisartan (TLMSte)
   Telmisartan [cytosol] → Telmisartan [extracellular space]

427. beta-glucuronidase reaction product export thiomethyl-conjugate-acetaminophen (TMACMPte)
   thiomethyl-conjugate-acetaminophen [cytosol] → thiomethyl-conjugate-acetaminophen [extracellular space]

428. transport of D-Glucuronate Tolcapone N-Acetyl Amino Glucuronide (TOLCP_AC_GLCt)
   Tolcapone N-Acetyl Amino Glucuronide [extracellular space] → Tolcapone N-Acetyl Amino Glucuronide [cytosol]
   Genes: 765093.3.690_58.peg

429. beta-glucuronidase reaction product export Tolcapone N-Acetyl Amino Metabolite (TOLCP_ACte)
   Tolcapone N-Acetyl Amino Metabolite [cytosol] → Tolcapone N-Acetyl Amino Metabolite [extracellular space]

430. transport of D-Glucuronate Tolcapone Amine Glucuronide (TOLCP_AM_GLCt)
   Tolcapone Amine Glucuronide [extracellular space] → Tolcapone Amine Glucuronide [cytosol]
   Genes: 765093.3.690_58.peg

431. beta-glucuronidase reaction product export Tolcapone Amine Derivative (TOLCP_AMte)
   Tolcapone Amine Derivative [cytosol] → Tolcapone Amine Derivative [extracellular space]

432. transport of D-Glucuronate Tolcapone 3-Beta-D-Glucuronide (TOLCP_GLCt)
   Tolcapone 3-Beta-D-Glucuronide [extracellular space] → Tolcapone 3-Beta-D-Glucuronide [cytosol]
   Genes: 765093.3.690_58.peg

433. beta-glucuronidase reaction product export Tolcapone?è (TOLCPte)
   Tolcapone [cytosol] → Tolcapone [extracellular space]

434. beta-glucuronidase reaction product export Tempol Hydroxylamine (TPNOHte)
   Tempol Hydroxylamine [cytosol] → Tempol Hydroxylamine [extracellular space]

435. transport of D-Glucuronate Tempol 1-O-Glucuronide And 4-O-Glucoside (TPNO_1GLC_4Gt)
   Tempol 1-O-Glucuronide And 4-O-Glucoside [extracellular space] → Tempol 1-O-Glucuronide And 4-O-Glucoside [cytosol]
   Genes: 765093.3.690_58.peg

436. transport of D-Glucuronate Tempol 4-O-Glucuronide (TPNO_4GLCt)
   Tempol 4-O-Glucuronide [extracellular space] → Tempol 4-O-Glucuronide [cytosol]
   Genes: 765093.3.690_58.peg

437. beta-glucuronidase reaction product export Tempol 4-O-Glucoside (TPNO_4Gte)
   Tempol 4-O-Glucoside [cytosol] → Tempol 4-O-Glucoside [extracellular space]

438. trehalose transport via PEP:Pyr PTS (TREpts), EC 2.7.1.69
   Phosphoenolpyruvate [cytosol] + Trehalose [extracellular space] → Pyruvate [cytosol] + alpha,alpha-Trehalose 6-phosphate [cytosol]
   Genes: HMPREF9591_RS10665 and unknown genes

439. L-tryptophan reversible transport via proton symport (TRPt2r)
   H+ [extracellular space] + L-tryptophan [extracellular space] ⇌ H+ [cytosol] + L-tryptophan [cytosol]
   Genes: 765093.3.1015_17.peg or 765093.3.1799_17.peg

440. transport of D-Glucuronate thiomethyl-sulphoxide-acetaminophen-glucuronide (TSACMGLUCt)
   thiomethyl-sulphoxide-acetaminophen-glucuronide [extracellular space] → thiomethyl-sulphoxide-acetaminophen-glucuronide [cytosol]
   Genes: 765093.3.690_58.peg

441. L-tyrosine reversible transport via proton symport (TYRt2r)
   H+ [extracellular space] + L-tyrosine [extracellular space] ⇌ H+ [cytosol] + L-tyrosine [cytosol]
   Genes: 765093.3.1015_17.peg or 765093.3.1799_17.peg

442. uracil transport in via proton symport reversible (URAt2r)
   H+ [extracellular space] + uracil [extracellular space] ⇌ H+ [cytosol] + uracil [cytosol]
   Genes: (HMPREF9591_RS05205 or HMPREF9591_RS05865) or HMPREF9591_RS09855

443. L-valine reversible transport via proton symport (VALt2r)
   H+ [extracellular space] + L-valine [extracellular space] ⇌ H+ [cytosol] + L-valine [cytosol]
   Genes: HMPREF9591_RS06760

444. L-Valine Transport in via Sodium Symport (VALt4)
   Sodium [extracellular space] + L-valine [extracellular space] → Sodium [cytosol] + L-valine [cytosol]
   Genes: 765093.3.1005_27.peg

445. Transport of estriol-16-glucuronide (estriolup)
   16-Glucuronide-estriol [extracellular space] → 16-Glucuronide-estriol [cytosol]
   Genes: 765093.3.690_58.peg

446. Postulated Transport Reaction (r1106)
   Riboflavin [extracellular space] ⇌ Riboflavin [cytosol]
   Genes: 765093.3.374.peg

447. Y+Lat2 Utilized Transport (r1667)
   L-arginine [extracellular space] + Ornithine [cytosol] ⇌ L-arginine [cytosol] + Ornithine [extracellular space]
   Genes: 765093.3.1296.peg

448. Major Facilitator(MFS) TCDB:2.A.1.14.6 (r2137)
   Chloride [extracellular space] ⇌ Chloride [cytosol]
   Genes: HMPREF9591_RS07695 or WP_002535437.1 or HMPREF9591_RS05645 or WP_002526103.1

449. Major Facilitator (Mfs) Tcdb:2.A.18.8.1 (r2471)
   H+ [extracellular space] + L-serine [extracellular space] → H+ [cytosol] + L-serine [cytosol]

450. Major Facilitator (Mfs) Tcdb:2.A.1.44.1 (r2526)
   L-serine [extracellular space] ⇌ L-serine [cytosol]
   Genes: 765093.3.21_12.peg

451. Copper transport via ABC system (Cuabc), EC 3.6.3.4
   ATP [cytosol] + Cu2+ [extracellular space] + H2O [cytosol] → ADP [cytosol] + Cu2+ [cytosol] + H+ [cytosol] + phosphate [cytosol]
   Genes: HMPREF9591_RS05705 or HMPREF9591_RS04860

452. Copper export via ATPase (Cut1), EC 3.6.3, 3.6.3.4
   ATP [cytosol] + Cu2+ [cytosol] + H2O [cytosol] → ADP [cytosol] + Cu2+ [extracellular space] + H+ [cytosol] + phosphate [cytosol]
   Genes: HMPREF9591_RS04860 or HMPREF9591_RS05705

453. transport of D-Glucuronate Hesperetin 3-O-Glucuronide (Aglycone Of Hesperidin) (HST_3_GLCt)
   Hesperetin 3-O-Glucuronide (Aglycone Of Hesperidin) [extracellular space] → Hesperetin 3-O-Glucuronide (Aglycone Of Hesperidin) [cytosol]
   Genes: 765093.3.690_58.peg

454. beta-glucuronidase reaction product export Hesperetin 3-O-Glucuronide (Aglycone Of Hesperidin) (HST_3_GLCte)
   Hesperetin 3-O-Glucuronide (Aglycone Of Hesperidin) [cytosol] → Hesperetin 3-O-Glucuronide (Aglycone Of Hesperidin) [extracellular space]

455. transport of D-Glucuronate Hesperetin 7-O-Glucuronide (Aglycone Of Hesperidin) (HST_7_GLCt)
   Hesperetin 7-O-Glucuronide (Aglycone Of Hesperidin) [extracellular space] → Hesperetin 7-O-Glucuronide (Aglycone Of Hesperidin) [cytosol]
   Genes: 765093.3.690_58.peg

456. beta-glucuronidase reaction product export Hesperetin 7-O-Glucuronide (Aglycone Of Hesperidin) (HST_7_GLCte)
   Hesperetin 7-O-Glucuronide (Aglycone Of Hesperidin) [cytosol] → Hesperetin 7-O-Glucuronide (Aglycone Of Hesperidin) [extracellular space]

457. magnesium transport via ABC system (MG2abc), EC 3.6.3.2
   ATP [cytosol] + H2O [cytosol] + magnesium [extracellular space] → ADP [cytosol] + H+ [cytosol] + magnesium [cytosol] + phosphate [cytosol]

458. magnesium transport in/out via permease (no H+) (MGt5)
   magnesium [cytosol] ⇌ magnesium [extracellular space]
   Genes: (WP_002515179.1 or WP_002517616.1) or HMPREF9591_RS00240

459. D-ribose transport out via ABC system (RIBABCte)
   ATP [cytosol] + H2O [cytosol] + D-ribose [cytosol] → ADP [cytosol] + H+ [cytosol] + phosphate [cytosol] + D-ribose [extracellular space]
   Genes: HMPREF9591_RS07975 and HMPREF9591_RS07990 and HMPREF9591_RS07985 and HMPREF9591_RS07995

460. D-ribose transport via ABC system (RIBabc), EC 3.6.3.17
   ATP [cytosol] + H2O [cytosol] + D-ribose [extracellular space] → ADP [cytosol] + H+ [cytosol] + phosphate [cytosol] + D-ribose [cytosol]
   Genes: HMPREF9591_RS07985 and HMPREF9591_RS07995 and HMPREF9591_RS07975 and HMPREF9591_RS07990

461. transport of D-Glucuronate N-(2-Methyl-3-Chloro-5-Hydroxyphenyl)-Anthranilic Acid (TLF_A_M5t)
   N-(2-Methyl-3-Chloro-5-Hydroxyphenyl)-Anthranilic Acid [extracellular space] → N-(2-Methyl-3-Chloro-5-Hydroxyphenyl)-Anthranilic Acid [cytosol]
   Genes: 765093.3.690_58.peg

462. beta-glucuronidase reaction product export N-(2-Methyl-3-Chloro-5-Hydroxyphenyl)-Anthranilic Acid (TLF_A_M5te)
   N-(2-Methyl-3-Chloro-5-Hydroxyphenyl)-Anthranilic Acid [cytosol] → N-(2-Methyl-3-Chloro-5-Hydroxyphenyl)-Anthranilic Acid [extracellular space]